alpha-Linolenic acid metabolism - Roseateles sp. L2-2
KEGG pathway rog00592
Organism: Roseateles sp. L2-2 (Prokaryotes > Bacteria > Betaproteobacteria > Roseateles)
The steps and any description are KEGG's general ones. This genome's genes are matched to them by orthology.
Only part of this genome's gene assignments is listed here.
Class: Metabolism > Lipid metabolism

Reactions:
* 3-Oxo-OPC8-CoA => OPC6-CoA. OPC6-CoA + Acetyl-CoA <=> CoA + 3-Oxo-OPC8-CoA (R07891, EC 2.3.1.16). Catalysed by acetyl-CoA acyltransferase: ACQZ13_24200.
* 3-Oxo-OPC6-CoA => OPC4-CoA. OPC4-CoA + Acetyl-CoA <=> CoA + 3-Oxo-OPC6-CoA (R07895, EC 2.3.1.16). Catalysed by acetyl-CoA acyltransferase: ACQZ13_24200.
* 3-Oxo-OPC4-CoA => (+)-7-Isojasmonic acid CoA. (+)-7-Isojasmonic acid CoA + Acetyl-CoA <=> CoA + 3-Oxo-OPC4-CoA (R07899, EC 2.3.1.16). Catalysed by acetyl-CoA acyltransferase: ACQZ13_24200.
